Transport, Inner Membrane in an organism or community that the file does not name (part 1 of 3)
Subsystem of SRR9220722.asm1 (Gibbons-Lab/2021_microbiome_course_data), a genome-scale metabolic model of an organism or community that the file does not name. It holds 401 reactions and 327 genes.
The model file names no subsystems; reactions are grouped by the subsystem or pathway that their identifiers have in BiGG, VMH, KEGG or MetaCyc, so a group may be only a fragment of its pathway.

reaction | equation | compartment | EC | gene rule | PMID
1,2 diacylglycerol transport via flipping (periplasm to cytoplasm, n-C14:0) | 1,2-Diacyl-sn-glycerol (ditetradecanoyl, n-C14:0) [periplasm] => 1,2-Diacyl-sn-glycerol (ditetradecanoyl, n-C14:0) [cytosol] | several | - | - | -
1,2 diacylglycerol transport via flipping (periplasm to cytoplasm, n-C16:0) | 1,2-Diacyl-sn-glycerol (dihexadecanoyl, n-C16:0) [periplasm] => 1,2-Diacyl-sn-glycerol (dihexadecanoyl, n-C16:0) [cytosol] | several | - | - | -
1,2 diacylglycerol transport via flipping (periplasm to cytoplasm, n-C18:0) | 1,2-Diacyl-sn-glycerol (dioctadecanoyl, n-C18:0) [periplasm] => 1,2-Diacyl-sn-glycerol (dioctadecanoyl, n-C18:0) [cytosol] | several | - | - | -
1,2 diacylglycerol transport via flipping (periplasm to cytoplasm, n-C18:1) | 1,2-Diacyl-sn-glycerol (dioctadec-11-enoyl, n-C18:1) [periplasm] => 1,2-Diacyl-sn-glycerol (dioctadec-11-enoyl, n-C18:1) [cytosol] | several | - | - | -
(R)-Propane-1,2-diol facilitated transport (periplasm) | (R)-Propane-1,2-diol [periplasm] <=> (R)-Propane-1,2-diol [cytosol] | several | - | k141_172_94 | -
(S)-Propane-1,2-diol facilitated transport (periplasm) | (S)-Propane-1,2-diol [periplasm] <=> (S)-Propane-1,2-diol [cytosol] | several | - | k141_172_94 | -
1,4-alpha-D-glucan transport via ABC system (periplasm) | 1,4-alpha-D-glucan [periplasm] + ATP [cytosol] + H2O [cytosol] => 1,4-alpha-D-glucan [cytosol] + ADP [cytosol] + H+ [cytosol] + Phosphate [cytosol] | several | - | k141_174_164 and k141_174_165 and k141_174_166 and k141_174_167 | -
2,3-diaminopropionate transport in via proton symport | 2,3-diaminopropionate [periplasm] + H+ [periplasm] => 2,3-diaminopropionate [cytosol] + H+ [cytosol] | several | - | - | -
2 5 diketo D gluconate transport via proton symport  reversible  periplasm | 2,5-diketo-D-gluconate [periplasm] + H+ [periplasm] => 2,5-diketo-D-gluconate [cytosol] + H+ [cytosol] | several | - | - | -
2-Acyl-sn-glycero-3-phosphatidate (n-C12:0) transporter via facilitated diffusion (periplasm) | 2-dodecanoyl-sn-glycerol 3-phosphate [periplasm] => 2-dodecanoyl-sn-glycerol 3-phosphate [cytosol] | several | - | k141_96_165 | -
2-Acyl-sn-glycero-3-phosphatidate (n-C14:1) transporter via facilitated diffusion (periplasm) | 2-tetradec-7-enoyl-sn-glycerol 3-phosphate [periplasm] => 2-tetradec-7-enoyl-sn-glycerol 3-phosphate [cytosol] | several | - | k141_96_165 | -
2-Acyl-sn-glycero-3-phosphatidate (n-C16:1) transporter via facilitated diffusion (periplasm) | 2-hexadec-9-enoyl-sn-glycerol 3-phosphate [periplasm] => 2-hexadec-9-enoyl-sn-glycerol 3-phosphate [cytosol] | several | - | k141_96_165 | -
2-Acyl-sn-glycero-3-phosphoethanolamine (n-C12:0) transporter via facilitated diffusion (periplasm) | 2-Acyl-sn-glycero-3-phosphoethanolamine (n-C12:0) [periplasm] => 2-Acyl-sn-glycero-3-phosphoethanolamine (n-C12:0) [cytosol] | several | - | k141_96_165 | -
2-Acyl-sn-glycero-3-phosphoethanolamine (n-C14:0) transporter via facilitated diffusion (periplasm) | 2-Acyl-sn-glycero-3-phosphoethanolamine (n-C14:0) [periplasm] => 2-Acyl-sn-glycero-3-phosphoethanolamine (n-C14:0) [cytosol] | several | - | k141_96_165 | -
2-Acyl-sn-glycero-3-phosphoethanolamine (n-C14:1) transporter via facilitated diffusion (periplasm) | 2-Acyl-sn-glycero-3-phosphoethanolamine (n-C14:1) [periplasm] => 2-Acyl-sn-glycero-3-phosphoethanolamine (n-C14:1) [cytosol] | several | - | k141_96_165 | -
2-Acyl-sn-glycero-3-phosphoethanolamine (n-C16:0) transporter via facilitated diffusion (periplasm) | 2-Acyl-sn-glycero-3-phosphoethanolamine (n-C16:0) [periplasm] => 2-Acyl-sn-glycero-3-phosphoethanolamine (n-C16:0) [cytosol] | several | - | k141_96_165 | -
2-Acyl-sn-glycero-3-phosphoethanolamine (n-C16:1) transporter via facilitated diffusion (periplasm) | 2-Acyl-sn-glycero-3-phosphoethanolamine (n-C16:1) [periplasm] => 2-Acyl-sn-glycero-3-phosphoethanolamine (n-C16:1) [cytosol] | several | - | k141_96_165 | -
2-Acyl-sn-glycero-3-phosphoethanolamine (n-C18:0) transporter via facilitated diffusion (periplasm) | 2-Acyl-sn-glycero-3-phosphoethanolamine (n-C18:0) [periplasm] => 2-Acyl-sn-glycero-3-phosphoethanolamine (n-C18:0) [cytosol] | several | - | k141_96_165 | -
2-Acyl-sn-glycero-3-phosphoethanolamine (n-C18:1) transporter via facilitated diffusion (periplasm) | 2-Acyl-sn-glycero-3-phosphoethanolamine (n-C18:1) [periplasm] => 2-Acyl-sn-glycero-3-phosphoethanolamine (n-C18:1) [cytosol] | several | - | k141_96_165 | -
2-Acyl-sn-glycero-3-phosphoglycerol (n-C12:0) transporter via facilitated diffusion (periplasm) | 2-Acyl-sn-glycero-3-phosphoglycerol (n-C12:0) [periplasm] => 2-Acyl-sn-glycero-3-phosphoglycerol (n-C12:0) [cytosol] | several | - | k141_96_165 | -
2-Acyl-sn-glycero-3-phosphoglycerol (n-C14:0) transporter via facilitated diffusion (periplasm) | 2-Acyl-sn-glycero-3-phosphoglycerol (n-C14:0) [periplasm] => 2-Acyl-sn-glycero-3-phosphoglycerol (n-C14:0) [cytosol] | several | - | k141_96_165 | -
2-Acyl-sn-glycero-3-phosphoglycerol (n-C14:1) transporter via facilitated diffusion (periplasm) | 2-Acyl-sn-glycero-3-phosphoglycerol (n-C14:1) [periplasm] => 2-Acyl-sn-glycero-3-phosphoglycerol (n-C14:1) [cytosol] | several | - | k141_96_165 | -
2-Acyl-sn-glycero-3-phosphoglycerol (n-C16:0) transporter via facilitated diffusion (periplasm) | 2-Acyl-sn-glycero-3-phosphoglycerol (n-C16:0) [periplasm] => 2-Acyl-sn-glycero-3-phosphoglycerol (n-C16:0) [cytosol] | several | - | k141_96_165 | -
2-Acyl-sn-glycero-3-phosphoglycerol (n-C16:1) transporter via facilitated diffusion (periplasm) | 2-Acyl-sn-glycero-3-phosphoglycerol (n-C16:1) [periplasm] => 2-Acyl-sn-glycero-3-phosphoglycerol (n-C16:1) [cytosol] | several | - | k141_96_165 | -
2-Acyl-sn-glycero-3-phosphoglycerol (n-C18:0) transporter via facilitated diffusion (periplasm) | 2-Acyl-sn-glycero-3-phosphoglycerol (n-C18:0) [periplasm] => 2-Acyl-sn-glycero-3-phosphoglycerol (n-C18:0) [cytosol] | several | - | k141_96_165 | -
2-Acyl-sn-glycero-3-phosphoglycerol (n-C18:1) transporter via facilitated diffusion (periplasm) | 2-Acyl-sn-glycero-3-phosphoglycerol (n-C18:1) [periplasm] => 2-Acyl-sn-glycero-3-phosphoglycerol (n-C18:1) [cytosol] | several | - | k141_96_165 | -
2 ketogluconate transporter | 2-Dehydro-D-gluconate [periplasm] + H+ [periplasm] => 2-Dehydro-D-gluconate [cytosol] + H+ [cytosol] | several | - | k141_122_27 | -
D Glycerate 2 phosphate phosphate antiporter periplasm | D-Glycerate 2-phosphate [periplasm] + Phosphate [cytosol] => D-Glycerate 2-phosphate [cytosol] + Phosphate [periplasm] | several | - | k141_222_8 | -
H+/Isovalerate symport (periplasm) | 3-Methylbutanoic acid [periplasm] + H+ [periplasm] => 3-Methylbutanoic acid [cytosol] + H+ [cytosol] | several | - | k141_174_132 | -
Na+/Isovalerate symport (periplasm) | 3-Methylbutanoic acid [periplasm] + Sodium [periplasm] => 3-Methylbutanoic acid [cytosol] + Sodium [cytosol] | several | - | k141_174_132 | -
3OXOADPt LPAREN pp RPAREN | 3-Oxoadipate [periplasm] + H+ [periplasm] => 3-Oxoadipate [cytosol] + H+ [cytosol] | several | - | k141_18_1 | -
3 Phospho D glycerate phosphate antiporter periplasm | 3-Phospho-D-glycerate [periplasm] + Phosphate [cytosol] => 3-Phospho-D-glycerate [cytosol] + Phosphate [periplasm] | several | - | k141_222_8 | -
P-aminobenzoyl glutamate:H+ symporter | 4-aminobenzoyl-glutamate [periplasm] + H+ [periplasm] => 4-aminobenzoyl-glutamate [cytosol] + H+ [cytosol] | several | - | k141_29_73 | -
4 hydroxyphenylacetate transport in via proton symport periplasm | 4-Hydroxyphenylacetate [periplasm] + H+ [periplasm] => 4-Hydroxyphenylacetate [cytosol] + H+ [cytosol] | several | - | k141_169_108 | -
4 hydroxyphenylacetate transport in via proton symport periplasm | 4 Hydroxyphenylacetic acid C8H8O3 [periplasm] + H+ [periplasm] => 4 Hydroxyphenylacetic acid C8H8O3 [cytosol] + H+ [cytosol] | several | - | k141_169_108 | -
4-hydroxy-L-threonine transport | 4-Hydroxy-L-threonine [periplasm] + H+ [periplasm] => 4-Hydroxy-L-threonine [cytosol] + H+ [cytosol] | several | - | k141_128_103 | -
5-Dehydro-D-gluconate transport via proton symport, reversible (periplasm) | 5-Dehydro-D-gluconate [periplasm] + H+ [periplasm] => 5-Dehydro-D-gluconate [cytosol] + H+ [cytosol] | several | - | k141_47_9 | -
5-Methylthio-D-ribose transport via proton symport (periplasm) | 5-Methylthio-D-ribose [periplasm] + H+ [periplasm] => 5-Methylthio-D-ribose [cytosol] + H+ [cytosol] | several | - | - | -
Acetoacetate transport via proton symport  (periplasm) | Acetoacetate [periplasm] + H+ [periplasm] => Acetoacetate [cytosol] + H+ [cytosol] | several | - | k141_222_27 | -
Acetaldehyde reversible transport (periplasm) | Acetaldehyde [periplasm] <=> Acetaldehyde [cytosol] | several | - | none (spontaneous) | -
N-acetylneuraminate proton symport (periplasm) | N-Acetylneuraminate [periplasm] + H+ [periplasm] => N-Acetylneuraminate [cytosol] + H+ [cytosol] | several | - | k141_128_201 | -
Citrate transport via sodium symport  periplasm | Cis-Aconitate [periplasm] + Sodium [periplasm] => Cis-Aconitate [cytosol] + Sodium [cytosol] | several | - | - | -
O-Acetyl-L-serine export via facilitated transport | O-Acetyl-L-serine [cytosol] => O-Acetyl-L-serine [periplasm] | several | - | k141_150_14 or k141_18_10 | -
Acetate reversible transport via proton symport (periplasm) | Acetate [periplasm] + H+ [periplasm] => Acetate [cytosol] + H+ [cytosol] | several | - | k141_169_177 or k141_174_132 | -
Na+/Acetate symport (periplasm) | Acetate [periplasm] + Sodium [periplasm] => Acetate [cytosol] + Sodium [cytosol] | several | - | k141_174_132 | -
Acetate transport in via proton symport | Acetate [periplasm] + 2 H+ [periplasm] => Acetate [cytosol] + 2 H+ [cytosol] | several | - | k141_20_8 | -
Adenine transport via proton symport (reversible) (periplasm) | Adenine [periplasm] + H+ [periplasm] => Adenine [cytosol] + H+ [cytosol] | several | - | k141_122_49 or k141_127_3 or k141_44_17 | -
Adenosine transport in via proton symport (periplasm) | Adenosine [periplasm] + H+ [periplasm] => Adenosine [cytosol] + H+ [cytosol] | several | - | k141_159_97 or k141_96_11 | -
AEP transport via ABC system periplasm | 2-Aminoethylphosphonate [periplasm] + ATP [cytosol] + H2O [cytosol] => 2-Aminoethylphosphonate [cytosol] + ADP [cytosol] + H+ [cytosol] + Phosphate [cytosol] | several | - | k141_159_78 or (k141_169_232 and k141_229_58) or (k141_174_100 and k141_174_98 and k141_174_99) | -
Aminoimidazole riboside facilitated transport periplasm | Aminoimidazole-riboside [periplasm] <=> Aminoimidazole-riboside [cytosol] | several | - | - | -
2-oxoglutarate reversible transport via symport (periplasm) | 2-Oxoglutarate [periplasm] + H+ [periplasm] => 2-Oxoglutarate [cytosol] + H+ [cytosol] | several | - | k141_18_1 | -
D-alanyl-D-alanine (DalaDala) transport via ABC system (periplasm) | D-Alanyl-D-alanine [periplasm] + ATP [cytosol] + H2O [cytosol] => ADP [cytosol] + D-Alanyl-D-alanine [cytosol] + H+ [cytosol] + Phosphate [cytosol] | several | - | (k141_36_10 and k141_36_11 and k141_36_7 and k141_36_9) or (k141_20_24 and k141_20_25 and k141_20_26 and k141_20_27 and k141_20_28) or (k141_36_10 and k141_36_11 and k141_36_7 and k141_36_8 and k141_36_9) | -
Allantoin transport in via proton symport (periplasm) | Allantoin [periplasm] + H+ [periplasm] => Allantoin [cytosol] + H+ [cytosol] | several | - | k141_190_2 | -
D-allose transport via ABC system (periplasm) | D-Allose [periplasm] + ATP [cytosol] + H2O [cytosol] => ADP [cytosol] + D-Allose [cytosol] + H+ [cytosol] + Phosphate [cytosol] | several | - | k141_122_85 and k141_122_86 and k141_222_101 | -
Ampicilin transport  periplasm | Ampicillin [periplasm] => Ampicillin [cytosol] | several | - | - | -
L-asparagine reversible transport via proton symport (periplasm) | L-Asparagine [periplasm] + H+ [periplasm] => L-Asparagine [cytosol] + H+ [cytosol] | several | - | k141_29_143 | -
Arsenite efflux via ATP hydrolysis (periplasm) | Arsenite [cytosol] + ATP [cytosol] + H2O [cytosol] => ADP [cytosol] + Arsenite [periplasm] + H+ [cytosol] + Phosphate [cytosol] | several | 3.6.3.16 | k141_59_27 | -
Arsenate reversible transport via symport (periplasm) | Arsenate [periplasm] + H+ [periplasm] => Arsenate [cytosol] + H+ [cytosol] | several | - | k141_156_59 or k141_59_39 | -
L-aspartate transport via ABC system (periplasm) | L-Aspartate [periplasm] + ATP [cytosol] + H2O [cytosol] => ADP [cytosol] + L-Aspartate [cytosol] + H+ [cytosol] + Phosphate [cytosol] | several | 3.6.3.21 | (k141_128_245 and k141_128_246 and k141_128_247 and k141_128_248) or (k141_57_135 and k141_57_136 and k141_57_137 and k141_57_138) | -
L-aspartate uptake via facillitated diffusion | L-Aspartate [periplasm] <=> L-Aspartate [cytosol] | several | - | k141_67_31 | -
Succinate:aspartate antiporter (periplasm) | L-Aspartate [periplasm] + Succinate [cytosol] <=> L-Aspartate [cytosol] + Succinate [periplasm] | several | - | k141_174_65 or k141_174_80 or k141_57_168 | -
Succinate transport via diffusion in (periplasm) | Succinate [periplasm] <=> Succinate [cytosol] | several | - | k141_67_31 | -
Citrate transport via succinate antiport (periplasm) | Citrate [periplasm] + Succinate [cytosol] => Citrate [cytosol] + Succinate [periplasm] | several | - | k141_57_177 | -
Succinate transport via proton symport (2 H) (periplasm) | 2 H+ [periplasm] + Succinate [periplasm] => 2 H+ [cytosol] + Succinate [cytosol] | several | - | k141_169_177 or k141_20_8 | -
Succinate:fumarate antiporter (periplasm) | Fumarate [periplasm] + Succinate [cytosol] <=> Fumarate [cytosol] + Succinate [periplasm] | several | - | k141_174_65 or k141_174_80 or k141_57_168 | -
Fumarate transport via diffusion in (periplasm) | Fumarate [periplasm] <=> Fumarate [cytosol] | several | - | k141_67_31 | -
Succintate transport via proton symport (3 H) (periplasm) | 3 H+ [periplasm] + Succinate [periplasm] => 3 H+ [cytosol] + Succinate [cytosol] | several | - | k141_174_65 or k141_174_80 | -
Succinate:malate antiporter (periplasm) | L-Malate [periplasm] + Succinate [cytosol] <=> L-Malate [cytosol] + Succinate [periplasm] | several | - | k141_174_65 or k141_174_80 or k141_57_168 | -
Succinate:D-tartrate antiporter (periplasm) | Succinate [cytosol] + D-tartrate [periplasm] <=> Succinate [periplasm] + D-tartrate [cytosol] | several | - | k141_174_80 | -
Tartrate/succinate antiporter (periplasm) | Succinate [cytosol] + L-tartrate [periplasm] <=> Succinate [periplasm] + L-tartrate [cytosol] | several | - | k141_128_53 | -
Aspartate transport via proton symport (2 H) (periplasm) | L-Aspartate [periplasm] + 2 H+ [periplasm] => L-Aspartate [cytosol] + 2 H+ [cytosol] | several | - | k141_20_8 | -
L-asparate transport via proton symport (3 H) (periplasm) | L-Aspartate [periplasm] + 3 H+ [periplasm] => L-Aspartate [cytosol] + 3 H+ [cytosol] | several | - | k141_174_65 or k141_174_80 | -
L-aspartate transport in via proton symport (periplasm) | L-Aspartate [periplasm] + H+ [periplasm] => L-Aspartate [cytosol] + H+ [cytosol] | several | - | k141_174_122 | -
Beta-alanine transport in via proton symport (periplasm) | Beta-Alanine [periplasm] + H+ [periplasm] => Beta-Alanine [cytosol] + H+ [cytosol] | several | - | k141_187_51 or k141_47_62 or k141_96_335 | -
Butanesulfonate transport via ABC system (periplasm) | ATP [cytosol] + Butanesulfonate [periplasm] + H2O [cytosol] => ADP [cytosol] + Butanesulfonate [cytosol] + H+ [cytosol] + Phosphate [cytosol] | several | - | k141_105_125 or k141_177_124 or (k141_105_124 and k141_105_125) or (k141_177_124 and k141_177_127) or (k141_105_124 and k141_105_125 and k141_105_126) or (k141_177_124 and k141_177_126 and k141_177_127) | -
Butyrate transport via proton symport, reversible (periplasm) | Butyrate (n-C4:0) [periplasm] + H+ [periplasm] => Butyrate (n-C4:0) [cytosol] + H+ [cytosol] | several | - | k141_174_132 or k141_222_27 | -
Butyrate transport via sodium symport (periplasm) | Butyrate (n-C4:0) [periplasm] + Sodium [periplasm] => Butyrate (n-C4:0) [cytosol] + Sodium [cytosol] | several | - | k141_174_132 | -
Benzoate transport in via proton symport (periplasm) | Benzoate [periplasm] + H+ [periplasm] => Benzoate [cytosol] + H+ [cytosol] | several | - | k141_105_134 | -
Benzoate transport in via proton symport  2H | Benzoate [periplasm] + 2 H+ [periplasm] => Benzoate [cytosol] + 2 H+ [cytosol] | several | - | k141_20_8 | -
Calcium transport via ABC system (periplasm) | ATP [cytosol] + Calcium [periplasm] + H2O [cytosol] => ADP [cytosol] + Calcium [cytosol] + H+ [cytosol] + Phosphate [cytosol] | several | 3.6.3.8 | k141_47_31 | -
L-Cysteinylglycine (Cys-Gly) transport via ABC system (periplasm) | ATP [cytosol] + Cys Gly [periplasm] + H2O [cytosol] => ADP [cytosol] + Cys Gly [cytosol] + H+ [cytosol] + Phosphate [cytosol] | several | - | k141_20_24 and k141_20_25 and k141_20_26 and k141_20_27 and k141_20_28 | -
Citrate proton symport periplasm | Citrate [periplasm] + H+ [periplasm] => Citrate [cytosol] + H+ [cytosol] | several | - | k141_166_374 or k141_18_1 | -
Chloramphenicol transport via diffusion  periplasm to cytosol | Chloramphenicol [periplasm] => Chloramphenicol [cytosol] | several | - | - | -
CO2 transporter via diffusion (periplasm) | CO2 [periplasm] <=> CO2 [cytosol] | several | - | none (spontaneous) | -
Coprogen transport via ABC system (periplasm) | ATP [cytosol] + Coprogen [periplasm] + H2O [cytosol] => ADP [cytosol] + Coprogen [cytosol] + H+ [cytosol] + Phosphate [cytosol] | several | - | k141_169_314 and k141_169_315 and k141_169_316 | -
Creatine transport via proton symport  reversible  periplasm | Creatine cytosol [periplasm] + H+ [periplasm] => Creatine cytosol [cytosol] + H+ [cytosol] | several | - | k141_174_93 | -
L-carnitine transport via ABC system (periplasm) | ATP [cytosol] + L-Carnitine [periplasm] + H2O [cytosol] => ADP [cytosol] + L-Carnitine [cytosol] + H+ [cytosol] + Phosphate [cytosol] | several | - | (k141_222_120 and k141_222_121) or (k141_96_317 and k141_96_318) or (k141_96_316 and k141_96_317 and k141_96_318) | -
L-carnitine outward transport (H+ antiport) | L-Carnitine [periplasm] + H+ [periplasm] => L-Carnitine [cytosol] + H+ [cytosol] | several | - | k141_174_93 | -
Carnitine/butyrobetaine antiporter (periplasm) | L-Carnitine [periplasm] + Gamma-butyrobetaine [cytosol] => L-Carnitine [cytosol] + Gamma-butyrobetaine [periplasm] | several | - | k141_169_207 | -
Cytosine transport in via proton symport (periplasm) | Cytosine [periplasm] + H+ [periplasm] => Cytosine [cytosol] + H+ [cytosol] | several | - | k141_105_151 | -
Crotonobetaine transport via ABC system (periplasm) | ATP [cytosol] + Crotonobetaine [periplasm] + H2O [cytosol] => ADP [cytosol] + Crotonobetaine [cytosol] + H+ [cytosol] + Phosphate [cytosol] | several | - | k141_96_316 and k141_96_317 and k141_96_318 | -
Cronobetaine outward transport (H+ antiport) | Crotonobetaine [periplasm] + H+ [periplasm] <=> Crotonobetaine [cytosol] + H+ [cytosol] | several | - | k141_174_93 | -
Copper transport via ABC system (periplasm) | ATP [cytosol] + Copper [periplasm] + H2O [cytosol] => ADP [cytosol] + Copper [cytosol] + H+ [cytosol] + Phosphate [cytosol] | several | 3.6.3.4 | k141_105_11 or (k141_166_249 and k141_166_250) | -
Cyanate transport via proton symport  periplasm | Hydrogen cyanide [periplasm] + H+ [periplasm] => Hydrogen cyanide [cytosol] + H+ [cytosol] | several | - | k141_105_146 or k141_166_178 | -
Cyanate transport via proton symport (periplasm) | Cyanate [periplasm] + H+ [periplasm] => Cyanate [cytosol] + H+ [cytosol] | several | - | k141_105_146 | -
D-cysteine uptake via ABC system (periplasm) | ATP [cytosol] + D-Cysteine [periplasm] + H2O [cytosol] => ADP [cytosol] + D-Cysteine [cytosol] + H+ [cytosol] + Phosphate [cytosol] | several | - | - | -
Cytidine transport in via proton symport (periplasm) | Cytidine [periplasm] + H+ [periplasm] => Cytidine [cytosol] + H+ [cytosol] | several | - | k141_159_97 or k141_96_11 | -
Co transport via diffusion (periplasm to cytosol) | Carbon monoxide [periplasm] <=> Carbon monoxide [cytosol] | several | - | none (spontaneous) | -
Deoxyadenosine transport in via proton symport (periplasm) | Deoxyadenosine [periplasm] + H+ [periplasm] => Deoxyadenosine [cytosol] + H+ [cytosol] | several | - | k141_159_97 or k141_96_11 | -
D-alanine transport via ABC peptide transporter | D-Alanine [periplasm] + ATP [cytosol] + H2O [cytosol] => ADP [cytosol] + D-Alanine [cytosol] + H+ [cytosol] + Phosphate [cytosol] | several | - | k141_59_100 and k141_59_94 and k141_59_97 and k141_59_98 and k141_59_99 | -
D-alanine transport in via proton symport (periplasm) | D-Alanine [periplasm] + H+ [periplasm] => D-Alanine [cytosol] + H+ [cytosol] | several | - | k141_187_51 or k141_47_62 | -
M-diaminopimelic acid ABC transport (periplasm) | Meso-2,6-Diaminoheptanedioate [periplasm] + ATP [cytosol] + H2O [cytosol] => Meso-2,6-Diaminoheptanedioate [cytosol] + ADP [cytosol] + H+ [cytosol] + Phosphate [cytosol] | several | - | k141_166_304 | -
Deoxycytidine transport in via proton symport (periplasm) | Deoxycytidine [periplasm] + H+ [periplasm] => Deoxycytidine [cytosol] + H+ [cytosol] | several | - | k141_159_97 or k141_96_11 | -
2-dehydro-3-deoxy-D-gluconate transport via proton symport, reversible (periplasm) | 2-Dehydro-3-deoxy-D-gluconate [periplasm] + H+ [periplasm] => 2-Dehydro-3-deoxy-D-gluconate [cytosol] + H+ [cytosol] | several | - | k141_172_38 | -
Deoxyguanosine transport in via proton symport (periplasm) | Deoxyguanosine [periplasm] + H+ [periplasm] => Deoxyguanosine [cytosol] + H+ [cytosol] | several | - | k141_96_11 | -
Dihydroxyacetone transport via facilitated diffusion (periplasm) | Dihydroxyacetone [periplasm] <=> Dihydroxyacetone [cytosol] | several | - | - | -
Deoxyinosine transport in via proton symport (periplasm) | Deoxyinosine [periplasm] + H+ [periplasm] => Deoxyinosine [cytosol] + H+ [cytosol] | several | - | k141_96_11 | -
Deoxy D ribose transport via proton symport periplasm | Deoxyribose [periplasm] + H+ [periplasm] => Deoxyribose [cytosol] + H+ [cytosol] | several | - | k141_96_197 | -
D-serine transport in via proton symport (periplasm) | H+ [periplasm] + D-Serine [periplasm] => H+ [cytosol] + D-Serine [cytosol] | several | - | k141_187_51 or k141_47_62 | -
Deoxyuridine transport in via proton symport (periplasm) | Deoxyuridine [periplasm] + H+ [periplasm] => Deoxyuridine [cytosol] + H+ [cytosol] | several | - | k141_159_97 or k141_96_11 | -
D-xylonate reversible tranposrt (periplasm) | D-Xylonate [periplasm] <=> D-Xylonate [cytosol] | several | - | - | -
1-deoxy-d-xyluose transport | 1-deoxy-D-xylulose [periplasm] + H+ [periplasm] => 1-deoxy-D-xylulose [cytosol] + H+ [cytosol] | several | - | - | -
D-lactate transport via proton symport (periplasm) | H+ [periplasm] + D-Lactate [periplasm] => H+ [cytosol] + D-Lactate [cytosol] | several | - | k141_156_40 or k141_158_58 | -
Ethanolamine transport in via proton symport | Ethanolamine [periplasm] + H+ [periplasm] => Ethanolamine [cytosol] + H+ [cytosol] | several | - | k141_159_57 | -
Ethanesulfonate transport via ABC system (periplasm) | ATP [cytosol] + Ethanesulfonate [periplasm] + H2O [cytosol] => ADP [cytosol] + Ethanesulfonate [cytosol] + H+ [cytosol] + Phosphate [cytosol] | several | - | k141_105_125 or k141_177_124 or (k141_105_124 and k141_105_125) or (k141_177_124 and k141_177_127) or (k141_105_124 and k141_105_125 and k141_105_126) or (k141_177_124 and k141_177_126 and k141_177_127) | -
Ethanol reversible transport via diffusion (periplasm) | Ethanol [periplasm] <=> Ethanol [cytosol] | several | - | none (spontaneous) | -
Fructose-6-phosphate transport via phosphate antiport (periplasm) | D-Fructose 6-phosphate [periplasm] + 2 Phosphate [cytosol] => D-Fructose 6-phosphate [cytosol] + 2 Phosphate [periplasm] | several | - | k141_122_1 | -
Fatty-acid--CoA ligase (butanoate transport via vectoral Co-A coupling) | ATP [cytosol] + Butyrate (n-C4:0) [periplasm] + CoA [cytosol] + H+ [periplasm] => AMP [cytosol] + Butanoyl-CoA [cytosol] + H+ [cytosol] + Diphosphate [cytosol] | several | - | k141_169_204 | -
Fatty-acid--CoA ligase (isovalerate transport via vectoral Co-A coupling) | 3-Methylbutanoic acid [periplasm] + ATP [cytosol] + CoA [cytosol] + H+ [periplasm] => AMP [cytosol] + H+ [cytosol] + Isovaleryl-CoA [cytosol] + Diphosphate [cytosol] | several | - | k141_169_204 | -
Fatty-acid--CoA ligase (pentanoate / valerate transport via vectoral Co-A coupling) | ATP [cytosol] + CoA [cytosol] + H+ [periplasm] + Pentanoate [periplasm] => AMP [cytosol] + H+ [cytosol] + Diphosphate [cytosol] + Pentanoyl-CoA [cytosol] | several | - | k141_166_193 or k141_166_91 or k141_169_204 | -
FAD transporter, periplasm | FAD [cytosol] => FAD [periplasm] | several | - | k141_166_377 | -
Formaldehyde transport via diffusion (periplasm) | Formaldehyde [periplasm] <=> Formaldehyde [cytosol] | several | - | none (spontaneous) | -
Iron (III) transport via ABC system (GTP) (periplasm) | Iron (Fe3+) [periplasm] + GTP [cytosol] + H2O [cytosol] => Iron (Fe3+) [cytosol] + GDP [cytosol] + H+ [cytosol] + Phosphate [cytosol] | several | - | k141_59_148 | -
Enterochelin transport2 via ABC system periplasm | ATP [cytosol] + Enterochelin [cytosol] + H2O [cytosol] => ADP [cytosol] + Enterochelin [periplasm] + H+ [cytosol] + Phosphate [cytosol] | several | - | k141_105_45 or k141_229_116 | -
Enterochelin transport (secretion) | Enterochelin [cytosol] + H+ [periplasm] => Enterochelin [periplasm] + H+ [cytosol] | several | - | k141_57_198 | -
FMN transporter, periplasm | FMN C17H19N4O9P [cytosol] => FMN C17H19N4O9P [periplasm] | several | - | k141_166_377 | -
Formamide transport | Formamide [cytosol] <=> Formamide [periplasm] | several | - | - | -
D-fructuronate transport via proton symport, reversible (periplasm) | D-Fructuronate [periplasm] + H+ [periplasm] => D-Fructuronate [cytosol] + H+ [cytosol] | several | - | k141_169_71 | -
L-fucose transport via proton symport (periplasm) | L-Fucose [periplasm] + H+ [periplasm] => L-Fucose [cytosol] + H+ [cytosol] | several | - | k141_96_197 | -
Fumarate transport via proton symport (2 H) (periplasm) | Fumarate [periplasm] + 2 H+ [periplasm] => Fumarate [cytosol] + 2 H+ [cytosol] | several | - | k141_20_8 | -
Fumarate transport via proton symport (3 H) (periplasm) | Fumarate [periplasm] + 3 H+ [periplasm] => Fumarate [cytosol] + 3 H+ [cytosol] | several | - | k141_174_65 or k141_174_80 or k141_57_168 | -
Sn-glycerol-3-phosphocholine transport via ABC system (periplasm) | ATP [cytosol] + Sn-Glycero-3-phosphocholine [periplasm] + H2O [cytosol] => ADP [cytosol] + Sn-Glycero-3-phosphocholine [cytosol] + H+ [cytosol] + Phosphate [cytosol] | several | - | k141_59_101 and k141_59_102 and k141_59_103 and k141_59_104 | -
Sn-glycerol-3-phosphoethanolamine transport via ABC system (periplasm) | ATP [cytosol] + Sn-Glycero-3-phosphoethanolamine [periplasm] + H2O [cytosol] => ADP [cytosol] + Sn-Glycero-3-phosphoethanolamine [cytosol] + H+ [cytosol] + Phosphate [cytosol] | several | - | k141_59_101 and k141_59_102 and k141_59_103 and k141_59_104 | -
Sn-glycerol-3-phosphoglycerol transport via ABC system (periplasm) | ATP [cytosol] + Glycerophosphoglycerol [periplasm] + H2O [cytosol] => ADP [cytosol] + Glycerophosphoglycerol [cytosol] + H+ [cytosol] + Phosphate [cytosol] | several | - | k141_59_101 and k141_59_102 and k141_59_103 and k141_59_104 | -
Sn-glycerol-3-phosphoethanolamine transport via ABC system (periplasm) | ATP [cytosol] + Sn-Glycero-3-phospho-1-inositol [periplasm] + H2O [cytosol] => ADP [cytosol] + Sn-Glycero-3-phospho-1-inositol [cytosol] + H+ [cytosol] + Phosphate [cytosol] | several | - | k141_59_101 and k141_59_102 and k141_59_103 and k141_59_104 | -
Sn-glycerol-3-phosphoserine transport via ABC system (periplasm) | ATP [cytosol] + Glycerophosphoserine [periplasm] + H2O [cytosol] => ADP [cytosol] + Glycerophosphoserine [cytosol] + H+ [cytosol] + Phosphate [cytosol] | several | - | k141_59_101 and k141_59_102 and k141_59_103 and k141_59_104 | -
Glucose-6-phosphate transport via phosphate antiport (periplasm) | D-Glucose 6-phosphate [periplasm] + 2 Phosphate [cytosol] => D-Glucose 6-phosphate [cytosol] + 2 Phosphate [periplasm] | several | - | k141_122_1 | -
L-galactonate transport via proton symport (periplasm) | L-Galactonate [periplasm] + H+ [periplasm] => L-Galactonate [cytosol] + H+ [cytosol] | several | - | k141_169_118 | -
D-galactonate transport via proton symport (periplasm) | D-Galactonate [periplasm] + H+ [periplasm] => D-Galactonate [cytosol] + H+ [cytosol] | several | - | k141_122_27 | -
D-galactarte transport via proton symport, reversible (periplasm) | D-Galactarate [periplasm] + H+ [periplasm] => D-Galactarate [cytosol] + H+ [cytosol] | several | - | k141_122_27 or k141_128_112 or k141_222_1 or k141_96_209 | -
D-galacturonate transport via proton symport, reversible (periplasm) | D-Galacturonate [periplasm] + H+ [periplasm] => D-Galacturonate [cytosol] + H+ [cytosol] | several | - | k141_128_82 or (k141_96_20 and k141_96_22) | -
D-galactose transport via ABC system (periplasm) | ATP [cytosol] + D-Galactose [periplasm] + H2O [cytosol] => ADP [cytosol] + D-Galactose [cytosol] + H+ [cytosol] + Phosphate [cytosol] | several | 3.6.3.17 | (k141_222_100 and k141_222_101 and k141_222_102) or (k141_47_42 and k141_47_43 and k141_47_45) or (k141_47_42 and k141_47_43 and k141_47_44 and k141_47_45) | -
D-galactose transport in via proton symport (periplasm) | D-Galactose [periplasm] + H+ [periplasm] => D-Galactose [cytosol] + H+ [cytosol] | several | - | k141_96_35 | -
D-Glucosamine 6-phosphate transport via phosphate antiport (periplasm) | D-Glucosamine 6-phosphate [periplasm] + 2 Phosphate [cytosol] => D-Glucosamine 6-phosphate [cytosol] + 2 Phosphate [periplasm] | several | - | k141_122_1 | -
D-gluconate transport via proton symport, reversible (periplasm) | D-Gluconate [periplasm] + H+ [periplasm] => D-Gluconate [cytosol] + H+ [cytosol] | several | - | k141_169_71 or k141_47_9 or k141_59_116 or k141_59_141 | -
D-glucarate transport via proton symport, reversible (periplasm) | D-Glucarate [periplasm] + H+ [periplasm] => D-Glucarate [cytosol] + H+ [cytosol] | several | - | k141_122_27 or k141_128_112 or k141_222_1 or k141_96_209 | -